manualGapfilling (sysbiolux/ISB705MetabolicNetworkModeling): Sphingolipid metabolism
Organism: Arabidopsis thaliana
9 reactions and 78 genes.

1. serine C-palmitoyltransferase, putative
   L-Serine_c + Palmitoyl-CoA => 3-Dehydrosphinganine + CO2_c + CoA_c  (unknownCompartment3)
   Genes: SPT1 or AT3G48790 or LCB2
   Note: GENE_LIST: AT3G48780 AT3G48790 AT5G23670
Gene Name:
Enzyme Name: serine C-palmitoyltransferase, putative
EC: 2.3.1.50

2. Sphinganine:NADP+ 3-oxidoreductase
   3-Dehydrosphinganine + H+_c + NADPH => NADP+ + Sphinganine  (unknownCompartment3)
   Note: GENE_LIST:
Gene Name:
Enzyme Name: Sphinganine:NADP+ 3-oxidoreductase
EC: 1.1.1.102

3. putative ceramide kinase
   ADP_c + Ceramide 1-phosphate => ATP_c + N-Acylsphingosine  (unknownCompartment3)
   Note: GENE_LIST:
Gene Name:
Enzyme Name: putative ceramide kinase
EC: 2.7.1.138

4. pyridoxal-dependent decarboxylase family protein
   Sphinganine 1-phosphate => Ethanolamine phosphate + Hexadecanal  (unknownCompartment3)
   Genes: DPL1
   Note: GENE_LIST: AT1G27980
Gene Name:
Enzyme Name: pyridoxal-dependent decarboxylase family protein
EC: 4.1.2.27

5. pyridoxal-dependent decarboxylase family protein
   Sphingosine 1-phosphate => Ethanolamine phosphate + Hexadecanal  (unknownCompartment3)
   Genes: DPL1
   Note: GENE_LIST: AT1G27980
Gene Name:
Enzyme Name: pyridoxal-dependent decarboxylase family protein
EC: 4.1.2.27

6. fatty acid desaturase family protein
   Dihydroceramide + Oxygen_c + Reduced acceptor => Acceptor + 2 H2O_c + N-Acylsphingosine  (unknownCompartment3)
   Genes: CYP78A8 or CYP86A4 or CYP77B1 or CYP71A18 or CYP71B28 or CYP71B29 or CYP78A5 or CYP71A12 or CYP71A13 or LYC or CYP90D1 or CYP71B16 or CYP71B17 or CYP71B19 or CYP71B21 or CYP71B22 or CYP71B23 or CYP71B3 or CYP71B24 or CYP71B25 or CYP71B4 or CYP71B26 or CYP71B34 or CYP71B35 or CYP71B36 or PAD3 or BR6OX2 or CYP71B38 or BT2 or CYP76G1 or CYP71B5 or CYP71B30P or CYP71B31 or CYP94D2 or DES-1-LIKE or CYP71A19 or CYP71A20 or CYP705A2 or CYP705A3 or CYP82C4 or FAH1 or ROT3 or CYP81H1 or CYP81D5 or CYP81D4 or CYP81D3 or CYP81D2 or CYP81D8 or CYP81F3 or CYP81F4 or CYP91A2 or CYP84A4 or CYP77A9 or CYP77A4 or CPD or CYP78A7 or CYP86B1 or CYP71A15 or CYP71A14 or CYP71B11 or CYP71B12 or CYP71B13 or CYP71B14 or CYP81D1 or BR6OX1 or CYP71A16 or CYP96A4 or LUT2 or CYP81F2 or CYP71B10 or CYP86A1
   Note: GENE_LIST: AT1G01190 AT1G01600 AT1G11600 AT1G11610 AT1G13090 AT1G13100 AT1G13710 AT2G30750 AT2G30770 AT3G10230 AT3G13730 AT3G26150 AT3G26160 AT3G26170 AT3G26190 AT3G26200 AT3G26210 AT3G26220 AT3G26230 AT3G26270 AT3G26280 AT3G26290 AT3G26300 AT3G26310 AT3G26320 AT3G26830 AT3G30180 AT3G44250 AT3G48360 AT3G52970 AT3G53280 AT3G53290 AT3G53300 AT3G56630 AT4G04930 AT4G13290 AT4G13310 AT4G15350 AT4G15360 AT4G31940 AT4G36220 AT4G36380 AT4G37310 AT4G37320 AT4G37330 AT4G37340 AT4G37360 AT4G37370 AT4G37400 AT4G37410 AT4G37430 AT5G04330 AT5G04630 AT5G04660 AT5G05690 AT5G09970 AT5G23190 AT5G24950 AT5G24960

7. glycosyl hydrolase family 35 protein
   H2O_c + beta-D-Galactosyl-1,4-beta-D-glucosylceramide => Glucosylceramide + beta-D-Galactose  (unknownCompartment3)
   Genes: BGAL2 or AT3G54440
   Note: GENE_LIST: AT3G52840 AT3G54440
Gene Name:
Enzyme Name: glycosyl hydrolase family 35 protein
EC: 3.2.1.23

8. alpha-galactosidase, putative / melibiase, putative / alpha-D-galactoside galactohydrolase, putative
   Digalactosylceramide + H2O_c => Galactose + Galactosylceramide  (unknownCompartment3)
   Genes: AT3G56310
   Note: GENE_LIST: AT3G56310
Gene Name:
Enzyme Name: alpha-galactosidase, putative / melibiase, putative / alpha-D-galactoside galactohydrolase, putative
EC: 3.2.1.22

9. alkaline phytoceramidase family / aPHC family
   Dihydroceramide + H2O_c => Fatty acid + Sphinganine  (unknownCompartment3)
   Note: GENE_LIST:
Gene Name:
Enzyme Name: alkaline phytoceramidase family / aPHC family
EC: 3.5.1.23

Genes: SPT1, AT3G48790, LCB2, DPL1, BGAL2, AT3G54440, AT3G56310, CYP78A8, CYP86A4, CYP77B1, CYP71A18, CYP71B28, CYP71B29, CYP78A5, CYP71A12, CYP71A13, LYC, CYP90D1, CYP71B16, CYP71B17, CYP71B19, CYP71B21, CYP71B22, CYP71B23, CYP71B3, CYP71B24, CYP71B25, CYP71B4, CYP71B26, CYP71B34, CYP71B35, CYP71B36, PAD3, BR6OX2, CYP71B38, BT2, CYP76G1, CYP71B5, CYP71B30P, CYP71B31, CYP94D2, DES-1-LIKE, CYP71A19, CYP71A20, CYP705A2, CYP705A3, CYP82C4, FAH1, ROT3, CYP81H1, CYP81D5, CYP81D4, CYP81D3, CYP81D2, CYP81D8, CYP81F3, CYP81F4, CYP91A2, CYP84A4, CYP77A9, CYP77A4, CPD, CYP78A7, CYP86B1, CYP71A15, CYP71A14, CYP71B11, CYP71B12, CYP71B13, CYP71B14, CYP81D1, BR6OX1, CYP71A16, CYP96A4, LUT2, CYP81F2, CYP71B10, CYP86A1